Transport, extracellular in an organism or community that the file does not name
Subsystem of SRR9220244.asm1 (Gibbons-Lab/2021_microbiome_course_data), a genome-scale metabolic model of an organism or community that the file does not name. It holds 64 reactions and 77 genes.
The model file names no subsystems; reactions are grouped by the subsystem or pathway that their identifiers have in BiGG, VMH, KEGG or MetaCyc, so a group may be only a fragment of its pathway.

- 4-Aminobutanoate [extracellular space] + H+ [extracellular space] => 4-Aminobutanoate [cytosol] + H+ [cytosol]. 4 aminobutyrate reversible transport in via proton symport, encoded by k141_64_6.
- Acetaldehyde [extracellular space] <=> Acetaldehyde [cytosol]. Acetaldehyde reversible transport, spontaneous (no gene).
- N-Acetyl-D-mannosamine [extracellular space] + Phosphoenolpyruvate [cytosol] => N-Acetyl-D-mannosamine 6-phosphate [cytosol] + Pyruvate [cytosol]. N-acetyl-D-mannosamine transport via PTS, encoded by k141_243_76 or k141_258_14.
- Acetate [extracellular space] => Acetate [cytosol]. Acetate transporter, encoded by k141_277_104.
- 2-Oxoglutarate [extracellular space] + H+ [extracellular space] => 2-Oxoglutarate [cytosol] + H+ [cytosol]. 2 oxoglutarate reversible transport via symport, encoded by k141_268_68 or k141_90_10.
- L-Alanine [extracellular space] + H+ [extracellular space] => L-Alanine [cytosol] + H+ [cytosol]. L alanine reversible transport via proton symport, encoded by k141_153_3 or k141_207_24 or k141_29_12.
- L-Alanine [extracellular space] + Sodium [extracellular space] => L-Alanine [cytosol] + Sodium [cytosol]. Alanine-Sodium symporter, encoded by k141_153_3 or k141_200_31 or k141_29_12.
- L-Arginine [extracellular space] + H+ [extracellular space] => L-Arginine [cytosol] + H+ [cytosol]. L arganine reversible transport via proton symport, encoded by k141_144_7 or k141_200_31 or k141_207_24.
- L-Arginine [extracellular space] <=> L-Arginine [cytosol]. ARGtiDF, encoded by k141_200_31.
- Benzoate [extracellular space] <=> Benzoate [cytosol]. Benzoate transport (diffusion), spontaneous (no gene).
- Choline [extracellular space] + H+ [extracellular space] => Choline [cytosol] + H+ [cytosol]. Choline transport via proton symport, encoded by k141_190_2 or k141_90_108.
- CO2 [extracellular space] <=> CO2 [cytosol]. CO2 transporter via diffusion, encoded by k141_259_26 (can also be spontaneous).
- L-Cysteine [extracellular space] + H+ [extracellular space] => L-Cysteine [cytosol] + H+ [cytosol]. L cysteine reversible transport via proton symport, encoded by k141_90_37.
- Cytidine [extracellular space] + Sodium [extracellular space] => Cytidine [cytosol] + Sodium [cytosol]. Cytidine transport in via sodium symport, encoded by k141_141_18 or k141_145_26.
- Deoxyadenosine [extracellular space] + H+ [extracellular space] => Deoxyadenosine [cytosol] + H+ [cytosol]. Deoxyadenosine transport in via proton symport, encoded by k141_141_18 or k141_145_26.
- Deoxycytidine [extracellular space] + H+ [extracellular space] => Deoxycytidine [cytosol] + H+ [cytosol]. Deoxycytidine transport in via proton symport, encoded by k141_141_18 or k141_145_26 or k141_207_29.
- Deoxyguanosine [extracellular space] + H+ [extracellular space] => Deoxyguanosine [cytosol] + H+ [cytosol]. Deoxyguanosine transport in via proton symport, encoded by k141_141_18.
- Deoxyinosine [extracellular space] + H+ [extracellular space] => Deoxyinosine [cytosol] + H+ [cytosol]. Deoxyinosine transport in via proton symport, encoded by k141_141_18.
- ATP [cytosol] + Deoxyribose [extracellular space] + H2O [cytosol] => ADP [cytosol] + Deoxyribose [cytosol] + H+ [cytosol] + Phosphate [cytosol]. Deoxyribose transport via ABC system, encoded by k141_71_2 and k141_71_3 and k141_71_4 and k141_71_5.
- Deoxyuridine [extracellular space] + H+ [extracellular space] => Deoxyuridine [cytosol] + H+ [cytosol]. Deoxyuridine transport in via proton symport, encoded by k141_141_18 or k141_145_26.
- H+ [extracellular space] + D-Lactate [extracellular space] => H+ [cytosol] + D-Lactate [cytosol]. D lactate transport via proton symport, encoded by k141_158_41.
- Ethanolamine [extracellular space] <=> Ethanolamine [cytosol]. Ethanolamine transport via diffusion  extracellular, encoded by k141_258_40.
- Fe2+ [extracellular space] => Fe2+ [cytosol]. Iron  II  transport, encoded by k141_135_12 or k141_182_68 or k141_3_16 or k141_89_50.
- Formate [cytosol] => Formate [extracellular space]. Formate transport via diffusion, encoded by k141_41_5.
- D-Fructose [extracellular space] + Phosphoenolpyruvate [cytosol] => D-Fructose 6-phosphate [cytosol] + Pyruvate [cytosol]. Fructose transport via PEP:Pyr PTS (f6p generating), encoded by k141_145_23 or (k141_3_54 and k141_3_55) or (k141_90_127 and k141_93_36) or (k141_145_23 and k141_23_37 and k141_93_38) or (k141_23_37 and k141_23_38 and k141_23_39) or (k141_23_38 and k141_23_39 and k141_87_2 and k141_93_35) or (k141_87_3 and k141_90_125 and k141_90_127 and k141_93_36).
- Fumarate [extracellular space] + 2 H+ [extracellular space] => Fumarate [cytosol] + 2 H+ [cytosol]. Fumarate transport via proton symport (2 H), encoded by k141_275_8.
- D-Glucose [extracellular space] + H+ [extracellular space] => D-Glucose [cytosol] + H+ [cytosol]. D-glucose transport in via proton symport, encoded by k141_236_6 or k141_257_75.
- L-Glutamine [extracellular space] + H+ [extracellular space] => L-Glutamine [cytosol] + H+ [cytosol]. L glutamine reversible transport via proton symport, encoded by k141_207_24.
- D-Glyceraldehyde [extracellular space] <=> D-Glyceraldehyde [cytosol]. Glyceraldehyde facilitated diffusion, encoded by k141_259_26 or k141_3_29.
- Glycolate [extracellular space] + H+ [extracellular space] => Glycolate [cytosol] + H+ [cytosol]. Glycolate transport via proton symport, reversible, encoded by k141_158_41 or k141_273_60.
- Glycerol [cytosol] <=> Glycerol [extracellular space]. Glycerol transport via channel, encoded by k141_259_26 or k141_3_29.
- Glycine [extracellular space] + H+ [extracellular space] => Glycine [cytosol] + H+ [cytosol]. Glycine reversible transport via proton symport, encoded by k141_153_3 or k141_207_24 or k141_29_12 or k141_89_31.
- Glycine [extracellular space] + Sodium [extracellular space] => Glycine [cytosol] + Sodium [cytosol]. Glycine transport via sodium symport, encoded by k141_153_3.
- Guanine [extracellular space] <=> Guanine [cytosol]. Guanine transport, encoded by k141_241_7.
- Guanine [extracellular space] + H+ [extracellular space] => Guanine [cytosol] + H+ [cytosol]. Guanine reversible transport via proton symport, encoded by k141_208_33.
- H2O [extracellular space] <=> H2O [cytosol]. H2O transport via diffusion, encoded by k141_236_6 or k141_259_26 or k141_3_29 (can also be spontaneous).
- H+ [extracellular space] + Hypoxanthine [extracellular space] => H+ [cytosol] + Hypoxanthine [cytosol]. Hypoxanthine reversible transport via proton symport, encoded by k141_208_33.
- H+ [extracellular space] + L-Lysine [extracellular space] => H+ [cytosol] + L-Lysine [cytosol]. L lysine reversible transport via proton symport, encoded by k141_207_24.
- L-Lysine [extracellular space] <=> L-Lysine [cytosol]. LYStiDF, encoded by k141_200_31 or k141_207_24.
- H+ [extracellular space] + L-Lactate [extracellular space] => H+ [cytosol] + L-Lactate [cytosol]. L lactate reversible transport via proton symport, encoded by k141_158_41 or k141_204_19 or k141_273_60.
- ATP [cytosol] + H2O [cytosol] + Maltotetraose [extracellular space] => ADP [cytosol] + H+ [cytosol] + Maltotetraose [cytosol] + Phosphate [cytosol]. Maltotetraose transport via ABC system (EC 3.6.3), encoded by k141_247_10 and k141_247_8 and k141_247_9.
- H+ [extracellular space] + Maltose [extracellular space] => H+ [cytosol] + Maltose [cytosol]. Maltose transport in via proton symport, encoded by k141_277_66.
- 2 H+ [extracellular space] + L-Malate [extracellular space] => 2 H+ [cytosol] + L-Malate [cytosol]. Malate transport via proton symport (2 H), encoded by k141_275_8.
- H+ [extracellular space] + D-Mannose [extracellular space] => H+ [cytosol] + D-Mannose [cytosol]. D mannose transport in via proton symport, encoded by k141_23_30 or k141_277_66.
- Sodium [extracellular space] => Sodium [cytosol]. Sodium transport (uniport), encoded by k141_236_6 or k141_39_138.
- H+ [extracellular space] + Sodium [cytosol] => H+ [cytosol] + Sodium [extracellular space]. Sodium proton antiporter  HNA is 11, encoded by k141_130_118 or k141_130_90 or k141_241_2 or k141_277_95 or k141_39_138.
- Ammonium [extracellular space] <=> Ammonium [cytosol]. Ammonia reversible transport, encoded by k141_249_10 or k141_3_29.
- H+ [extracellular space] + NMN [extracellular space] => H+ [cytosol] + NMN [cytosol]. Nmntp, encoded by k141_197_130.
- H+ [extracellular space] + Phosphate [extracellular space] => H+ [cytosol] + Phosphate [cytosol]. Phosphate reversible transport via symport, encoded by k141_124_2 or k141_64_118.
- H+ [extracellular space] + (R)-Pantothenate [extracellular space] => H+ [cytosol] + (R)-Pantothenate [cytosol]. Pantothenate reversible transport via proton symport, encoded by k141_39_137.
- H+ [extracellular space] + L-Proline [extracellular space] => H+ [cytosol] + L-Proline [cytosol]. L proline reversible transport via proton symport, encoded by k141_143_9 or k141_224_21 or k141_233_119 or k141_240_14 or k141_268_68 or k141_39_90.
- Sodium [extracellular space] + L-Proline [extracellular space] => Sodium [cytosol] + L-Proline [cytosol]. Na+/Proline-L symporter, encoded by k141_233_119.
- H+ [extracellular space] + Pyruvate [extracellular space] => H+ [cytosol] + Pyruvate [cytosol]. Pyruvate transport in via proton symport, encoded by k141_224_21.
- H+ [extracellular space] + Spermidine [cytosol] => H+ [cytosol] + Spermidine [extracellular space]. Spermidine transport in via proton antiport, encoded by k141_254_40.
- H+ [extracellular space] + Succinate [extracellular space] => H+ [cytosol] + Succinate [cytosol]. Succinate transport via proton symport, encoded by k141_275_8 or k141_39_63 or k141_90_10.
- Sodium [extracellular space] + Thymidine [extracellular space] => Sodium [cytosol] + Thymidine [cytosol]. Thymidine transport in via sodium symport, encoded by k141_141_18 or k141_145_26.
- Thymine [extracellular space] <=> Thymine [cytosol]. Thymine reversible transport via facilated diffusion, encoded by k141_241_7.
- Uracil [extracellular space] <=> Uracil [cytosol]. Uracil transport via facilated diffusion, encoded by k141_132_40 or k141_241_7.
- Urea [extracellular space] <=> Urea [cytosol]. Urea transport via facilitate diffusion, encoded by k141_236_6 or k141_259_26 or k141_3_29.
- H+ [extracellular space] + Uridine [extracellular space] => H+ [cytosol] + Uridine [cytosol]. Uridine transport in via proton symport, encoded by k141_141_18 or k141_145_26 or k141_207_29.
- D-Xylose [extracellular space] <=> D-Xylose [cytosol]. D xylose reversible transport, encoded by k141_142_2 or (k141_87_4 and k141_90_125 and k141_90_127).
- Ornithine [extracellular space] <=> Ornithine [cytosol]. Ornithine transport via diffusion, encoded by k141_200_31.
- Ornithine [cytosol] + Putrescine [extracellular space] <=> Ornithine [extracellular space] + Putrescine [cytosol]. Putrescine/ornithine antiporter, encoded by k141_260_43.
- H+ [extracellular space] + Ornithine [extracellular space] => H+ [cytosol] + Ornithine [cytosol]. Orntithine reversible transport in via proton symport, encoded by k141_207_24.